Ubiquinone and other terpenoid-quinone biosynthesis in Lactococcus cremoris subsp. cremoris MG1363
Subsystem of Lactococcus lactis subsp. cremoris MG1363_GCF_000009425.1.seed (wupeng1998/PEAR), a genome-scale metabolic model of Lactococcus cremoris subsp. cremoris MG1363. It holds 11 reactions and 11 genes.
The model file names no subsystems; reactions are grouped by the subsystem or pathway that their identifiers have in BiGG, VMH, KEGG or MetaCyc, so a group may be only a fragment of its pathway.

1. L-Tyrosine:2-oxoglutarate aminotransferase, EC 2.6.1.1, 2.6.1.5, 2.6.1.57
   2-Oxoglutarate + L-Tyrosine <-> L-Glutamate + p-hydroxyphenylpyruvate  (cytosol)
   Genes: WP_011835053.1 or WP_011835744.1 or WP_011835175.1 or WP_011834170.1

2. Chorismate hydroxymutase, EC 5.4.4.2, 5.4.99.6
   Chorismate <-> Isochorismate  (cytosol)
   Genes: WP_014735099.1 or WP_014735099.1

3. 2-succinyl-5-enolpyruvyl-6-hydroxy-3-cyclohexene-1-carboxylate synthase, EC 2.2.1.9
   2-Oxoglutarate + H+ + Isochorismate -> CO2 + 2-Succinyl-5-enolpyruvyl-6-hydroxy-3-cyclohexene-1-carboxylate  (cytosol)
   Genes: WP_011835600.1

4. 2-succinyl-6-hydroxy-2,4-cyclohexadiene-1-carboxylate synthase, EC 4.2.99.20
   2-Succinyl-5-enolpyruvyl-6-hydroxy-3-cyclohexene-1-carboxylate -> Pyruvate + SHCHC  (cytosol)
   Genes: WP_011835601.1

5. (1R,6R)-6-hydroxy-2-succinylcyclohexa-2,4-diene-1-carboxylate hydrolyase (2-succinylbenzoate-forming), EC 4.2.1.113
   SHCHC -> H2O + Succinylbenzoate  (cytosol)
   Genes: WP_011835603.1

6. O-Succinylbenzoate:CoA ligase (AMP-forming), EC 6.2.1.26
   ATP + CoA + Succinylbenzoate -> PPi + AMP + H+ + Succinylbenzoyl-CoA  (cytosol)
   Genes: WP_011835602.1

7. 4-(2-carboxyphenyl)-4-oxobutanoyl-CoA dehydratase (cyclizing), EC 4.1.3.36
   H+ + Succinylbenzoyl-CoA -> H2O + 1,4-Dihydroxy-2-naphthoyl-CoA  (cytosol)
   Genes: WP_011675699.1

8. all-trans-octaprenyl-diphosphate:4-hydroxybenzoate 3-octaprenyltransferase, EC 2.5.1.-, 2.5.1.39
   4-Hydroxybenzoate + Farnesylfarnesylgeraniol -> 3-Octaprenyl-4-hydroxybenzoate + PPi + H+  (cytosol)

9. rxn03396, EC 1.14.13.-
   2-Octaprenyl-6-methoxyphenol + NADPH + O2 -> H2O + NADP + H+ + 2-Octaprenyl-6-methoxy-1,4-benzoquinone  (cytosol)

10. rxn03397_c0, EC 2.1.1.201
   S-Adenosyl-L-methionine + 2-Octaprenyl-6-methoxy-1,4-benzoquinone -> S-Adenosyl-homocysteine + H+ + 2-Octaprenyl-3-methyl-6-methoxy-1,4-benzoquinone  (cytosol)
   Genes: WP_011834739.1

11. 2-Octaprenyl-3-methyl-6-methoxy-1,4-benzoquinone ,NADPH2:oxygen oxidoreductase, EC 1.14.13.-
   NADPH + O2 + H+ + 2-Octaprenyl-3-methyl-6-methoxy-1,4-benzoquinone -> 2-Octaprenyl-3-methyl-5-hydroxy-6-methoxy-1,4-benzoquinone + H2O + NADP  (cytosol)

Genes: WP_011834739.1, WP_011835601.1, WP_011835053.1, WP_011835744.1, WP_011835175.1, WP_011834170.1, WP_011835600.1, WP_011675699.1, WP_011835602.1, WP_014735099.1, WP_011835603.1